One subsystem of SRR9220080.asm1 (Gibbons-Lab/2021_microbiome_course_data), a genome-scale metabolic model of an organism or community that the file does not name: 4 reactions and 3 genes.
The model file names no subsystems; reactions are grouped by the subsystem or pathway that their identifiers have in BiGG, VMH, KEGG or MetaCyc, so a group may be only a fragment of its pathway.

- Dehydroglycine + H2O + H+ -> Glyoxylate + Ammonium in the cytosol. Dehydroglycine Hydratase, spontaneous (no gene).
- 2 Glyoxylate + H+ -> 2-Hydroxy-3-oxopropanoate + CO2 in the cytosol. Glyoxalate carboligase (EC 4.1.1.47), encoded by k141_76_70.
- Glyoxylate + H+ + NADPH -> Glycolate + NADP+ in the cytosol. Glycolate dehydrogenase (NADP) (EC 1.1.1.79), encoded by k141_80_135.
- ATP + (R)-Glycerate -> 3-Phospho-D-glycerate + ADP + H+ in the cytosol. Glycerate kinase (EC 2.7.1.31), encoded by k141_73_230.

Subsystem: Glyoxylate Metabolism